Reactions with no subsystem in Saccharomyces cerevisiae S288C (part 2 of 120)
Subsystem of modelSCE_galactosidase (edkerk/pcSecYeastSpecies), a genome-scale metabolic model of Saccharomyces cerevisiae S288C. It holds 21264 reactions and 874 genes.

reaction | equation | compartment | EC | gene rule | PMID
shikimate dehydrogenase | H+ + NADPH + 3-dehydroshikimate → NADP(+) + shikimate | cytoplasm | - | ARO1 | -
Xylitol:NADP+ 4-oxidoreductase (L-xylulose-forming) | H+ + NADPH + L-xylulose ⇌ NADP(+) + xylitol | cytoplasm | - | - | -
3-Oxopropanoate:NADP+ oxidoreductase (decarboxylating, CoA-acetylating) | NADP(+) + coenzyme A + 3-oxopropanoate → NADPH + acetyl-CoA + carbon dioxide | cytoplasm | - | - | -
alcohol acetyltransferase (isoamyl alcohol) | acetyl-CoA + isoamylol → coenzyme A + isoamyl acetate | cytoplasm | - | ATF1 | -
alcohol acetyltransferase (isobutyl alcohol) | acetyl-CoA + isobutanol → coenzyme A + isobutyl acetate | cytoplasm | - | ATF2 | -
isobutyl acetate-hydrolyzing esterase | H2O + isobutyl acetate → H+ + acetate + isobutanol | cytoplasm | - | IAH1 | -
alcohol acetyltransferase (isobutyl alcohol) | acetyl-CoA + isobutanol → coenzyme A + isobutyl acetate | cytoplasm | - | ATF1 | -
alcohol acetyltransferase (phenylethanol alcohol) | acetyl-CoA + 2-phenylethanol → coenzyme A + phenethyl acetate | cytoplasm | - | ATF2 | -
alcohol acetyltransferase (phenylethanol alcohol) | acetyl-CoA + 2-phenylethanol → coenzyme A + phenethyl acetate | cytoplasm | - | ATF1 | -
carnitine O-acetyltransferase | acetyl-CoA + (R)-carnitine → coenzyme A + O-acetylcarnitine | cytoplasm | - | YAT1 | -
carnitine O-acetyltransferase | acetyl-CoA + (R)-carnitine → coenzyme A + O-acetylcarnitine | cytoplasm | - | YAT2 | -
homoserine O-trans-acetylase | acetyl-CoA + L-homoserine → coenzyme A + O-acetyl-L-homoserine | cytoplasm | - | MET2 | -
O-acetylhomoserine (thiol)-lyase | O-acetyl-L-homoserine + methanethiol → H+ + L-methionine + acetate | cytoplasm | - | MET17 | -
O-acetylhomoserine (thiol)-lyase | O-acetyl-L-homoserine + hydrogen sulfide → H+ + L-homocysteine + acetate | cytoplasm | - | MET17 | -
O4-succinyl-L-homoserine:hydrogen sulfide S-(3-amino-3-carboxypropyl)transferase; O-succinyl-L-homoserine succinate-lyase (adding hydrogen sulfide) | L-homocysteine + succinate → hydrogen sulfide + O-succinyl-L-homoserine | cytoplasm | - | STR2 | -
cysteine synthase | hydrogen sulfide + O-acetyl-L-serine → H+ + acetate + L-cysteine | cytoplasm | - | MET17 | -
cysteinyl-tRNA synthetase | ATP + L-cysteine + tRNA(Cys) → AMP + diphosphate + Cys-tRNA(Cys) | cytoplasm | - | CRS1 | -
r_Q0085_peptide_translation | 1042 H2O + 521 ATP + 521 GTP + 15 Ala-tRNA(Ala) + 4 Arg-tRNA(Arg) + 14 Asn-tRNA(Asn) + 4 Asp-tRNA(Asp) + Cys-tRNA(Cys) + 5 Gln-tRNA(Gln) + 4 Glu-tRNA(Glu) + 17 Gly-tRNA(Gly) + 4 His-tRNA(His) + 34 Ile-tRNA(Ile) + 46 Leu-tRNA(Leu) + 5 Lys-tRNA(Lys) + 12 Met-tRNA(Met) + 22 Phe-tRNA(Phe) + 8 Pro-tRNA(Pro) + 18 Ser-tRNA(Ser) + 18 Thr-tRNA(Thr) + 5 Trp-tRNA(Trp) + 11 Tyr-tRNA(Tyr) + 13 Val-tRNA(Val) → 1042 H+ + 1042 phosphate + 521 ADP + 521 GDP + 15 tRNA(Ala) + 4 tRNA(Arg) + 14 tRNA(Asn) + 4 tRNA(Asp) + tRNA(Cys) + 5 tRNA(Gln) + 4 tRNA(Glu) + 17 tRNA(Gly) + 4 tRNA(His) + 34 tRNA(Ile) + 46 tRNA(Leu) + 5 tRNA(Lys) + 12 tRNA(Met) + 22 tRNA(Phe) + 8 tRNA(Pro) + 18 tRNA(Ser) + 18 tRNA(Thr) + 5 tRNA(Trp) + 11 tRNA(Tyr) + 13 tRNA(Val) + Q0085_peptide | cytoplasm | - | - | -
arginyl-tRNA synthetase | ATP + L-arginine + tRNA(Arg) → AMP + diphosphate + Arg-tRNA(Arg) | cytoplasm | - | YDR341C | -
L-arginyl-tRNA(Arg):protein arginyltransferase | Arg-tRNA(Arg) + Protein → H+ + tRNA(Arg) + L-Arginyl-protein | cytoplasm | - | ATE1 | -
L-arginyl-tRNA(Arg):protein arginyltransferase | H+ + tRNA(Arg) + L-Arginyl-protein → Arg-tRNA(Arg) + Protein | cytoplasm | - | ATE1 | -
r_Q0080_peptide_translation | 198 H2O + 99 ATP + 99 GTP + 2 Arg-tRNA(Arg) + Asn-tRNA(Asn) + 3 Gln-tRNA(Gln) + Gly-tRNA(Gly) + 4 Ile-tRNA(Ile) + 12 Leu-tRNA(Leu) + Lys-tRNA(Lys) + 5 Met-tRNA(Met) + 7 Phe-tRNA(Phe) + 3 Pro-tRNA(Pro) + 3 Ser-tRNA(Ser) + 2 Thr-tRNA(Thr) + 3 Tyr-tRNA(Tyr) + 2 Val-tRNA(Val) → 198 H+ + 198 phosphate + 99 ADP + 99 GDP + 2 tRNA(Arg) + tRNA(Asn) + 3 tRNA(Gln) + tRNA(Gly) + 4 tRNA(Ile) + 12 tRNA(Leu) + tRNA(Lys) + 5 tRNA(Met) + 7 tRNA(Phe) + 3 tRNA(Pro) + 3 tRNA(Ser) + 2 tRNA(Thr) + 3 tRNA(Tyr) + 2 tRNA(Val) + Q0080_peptide | cytoplasm | - | - | -
Asparaginyl-tRNA synthetase | ATP + L-asparagine + tRNA(Asn) → AMP + diphosphate + Asn-tRNA(Asn) | cytoplasm | - | DED81 | -
r_Q0105_peptide_translation | 1546 H2O + 773 ATP + 773 GTP + 22 Ala-tRNA(Ala) + 11 Arg-tRNA(Arg) + 20 Asn-tRNA(Asn) + 8 Asp-tRNA(Asp) + 4 Cys-tRNA(Cys) + 6 Gln-tRNA(Gln) + 5 Glu-tRNA(Glu) + 25 Gly-tRNA(Gly) + 13 His-tRNA(His) + 40 Ile-tRNA(Ile) + 43 Leu-tRNA(Leu) + 7 Lys-tRNA(Lys) + 18 Met-tRNA(Met) + 36 Phe-tRNA(Phe) + 19 Pro-tRNA(Pro) + 28 Ser-tRNA(Ser) + 16 Thr-tRNA(Thr) + 7 Trp-tRNA(Trp) + 21 Tyr-tRNA(Tyr) + 37 Val-tRNA(Val) → 1546 H+ + 1546 phosphate + 773 ADP + 773 GDP + 22 tRNA(Ala) + 11 tRNA(Arg) + 20 tRNA(Asn) + 8 tRNA(Asp) + 4 tRNA(Cys) + 6 tRNA(Gln) + 5 tRNA(Glu) + 25 tRNA(Gly) + 13 tRNA(His) + 40 tRNA(Ile) + 43 tRNA(Leu) + 7 tRNA(Lys) + 18 tRNA(Met) + 36 tRNA(Phe) + 19 tRNA(Pro) + 28 tRNA(Ser) + 16 tRNA(Thr) + 7 tRNA(Trp) + 21 tRNA(Tyr) + 37 tRNA(Val) + Q0105_peptide | cytoplasm | - | - | -
Aspartyl-tRNA synthetase | ATP + L-aspartate + tRNA(Asp) → AMP + diphosphate + Asp-tRNA(Asp) | cytoplasm | - | DPS1 | -
r_Q0130_peptide_translation | 310 H2O + 155 ATP + 155 GTP + 10 Ala-tRNA(Ala) + Arg-tRNA(Arg) + 2 Asn-tRNA(Asn) + Asp-tRNA(Asp) + Cys-tRNA(Cys) + Gln-tRNA(Gln) + Glu-tRNA(Glu) + 10 Gly-tRNA(Gly) + 9 Ile-tRNA(Ile) + 12 Leu-tRNA(Leu) + 2 Lys-tRNA(Lys) + 4 Met-tRNA(Met) + 6 Phe-tRNA(Phe) + 2 Pro-tRNA(Pro) + 5 Ser-tRNA(Ser) + 3 Thr-tRNA(Thr) + Tyr-tRNA(Tyr) + 6 Val-tRNA(Val) → 310 H+ + 310 phosphate + 155 ADP + 155 GDP + 10 tRNA(Ala) + tRNA(Arg) + 2 tRNA(Asn) + tRNA(Asp) + tRNA(Cys) + tRNA(Gln) + tRNA(Glu) + 10 tRNA(Gly) + 9 tRNA(Ile) + 12 tRNA(Leu) + 2 tRNA(Lys) + 4 tRNA(Met) + 6 tRNA(Phe) + 2 tRNA(Pro) + 5 tRNA(Ser) + 3 tRNA(Thr) + tRNA(Tyr) + 6 tRNA(Val) + Q0130_peptide | cytoplasm | - | - | -
glutaminyl-tRNA synthetase | L-glutamine + ATP + tRNA(Gln) → AMP + diphosphate + Gln-tRNA(Gln) | cytoplasm | - | GLN4 | -
r_Q0250_peptide_translation | 1010 H2O + 505 ATP + 505 GTP + 15 Ala-tRNA(Ala) + 5 Arg-tRNA(Arg) + 8 Asn-tRNA(Asn) + 14 Asp-tRNA(Asp) + 4 Cys-tRNA(Cys) + 9 Gln-tRNA(Gln) + 16 Glu-tRNA(Glu) + 12 Gly-tRNA(Gly) + 5 His-tRNA(His) + 26 Ile-tRNA(Ile) + 29 Leu-tRNA(Leu) + 8 Lys-tRNA(Lys) + 9 Met-tRNA(Met) + 12 Phe-tRNA(Phe) + 13 Pro-tRNA(Pro) + 13 Ser-tRNA(Ser) + 16 Thr-tRNA(Thr) + 5 Trp-tRNA(Trp) + 14 Tyr-tRNA(Tyr) + 19 Val-tRNA(Val) → 1010 H+ + 1010 phosphate + 505 ADP + 505 GDP + 15 tRNA(Ala) + 5 tRNA(Arg) + 8 tRNA(Asn) + 14 tRNA(Asp) + 4 tRNA(Cys) + 9 tRNA(Gln) + 16 tRNA(Glu) + 12 tRNA(Gly) + 5 tRNA(His) + 26 tRNA(Ile) + 29 tRNA(Leu) + 8 tRNA(Lys) + 9 tRNA(Met) + 12 tRNA(Phe) + 13 tRNA(Pro) + 13 tRNA(Ser) + 16 tRNA(Thr) + 5 tRNA(Trp) + 14 tRNA(Tyr) + 19 tRNA(Val) + Q0250_peptide | cytoplasm | - | - | -
glutamyl-tRNA synthetase | L-glutamate + ATP + tRNA(Glu) → AMP + diphosphate + Glu-tRNA(Glu) | cytoplasm | - | GUS1 | -
r_Q0275_peptide_translation | 1082 H2O + 541 ATP + 541 GTP + 22 Ala-tRNA(Ala) + 7 Arg-tRNA(Arg) + 9 Asn-tRNA(Asn) + 5 Asp-tRNA(Asp) + 2 Cys-tRNA(Cys) + 4 Gln-tRNA(Gln) + 7 Glu-tRNA(Glu) + 19 Gly-tRNA(Gly) + 15 His-tRNA(His) + 18 Ile-tRNA(Ile) + 36 Leu-tRNA(Leu) + 2 Lys-tRNA(Lys) + 14 Met-tRNA(Met) + 16 Phe-tRNA(Phe) + 9 Pro-tRNA(Pro) + 16 Ser-tRNA(Ser) + 20 Thr-tRNA(Thr) + 9 Trp-tRNA(Trp) + 15 Tyr-tRNA(Tyr) + 25 Val-tRNA(Val) → 1082 H+ + 1082 phosphate + 541 ADP + 541 GDP + 22 tRNA(Ala) + 7 tRNA(Arg) + 9 tRNA(Asn) + 5 tRNA(Asp) + 2 tRNA(Cys) + 4 tRNA(Gln) + 7 tRNA(Glu) + 19 tRNA(Gly) + 15 tRNA(His) + 18 tRNA(Ile) + 36 tRNA(Leu) + 2 tRNA(Lys) + 14 tRNA(Met) + 16 tRNA(Phe) + 9 tRNA(Pro) + 16 tRNA(Ser) + 20 tRNA(Thr) + 9 tRNA(Trp) + 15 tRNA(Tyr) + 25 tRNA(Val) + Q0275_peptide | cytoplasm | - | - | -
glycyl-tRNA synthetase | ATP + L-glycine + tRNA(Gly) → AMP + diphosphate + Gly-tRNA(Gly) | cytoplasm | - | GRS1 | -
r_YAL012W_peptide_translation | 1582 H2O + 791 ATP + 791 GTP + 41 Ala-tRNA(Ala) + 13 Arg-tRNA(Arg) + 22 Asn-tRNA(Asn) + 21 Asp-tRNA(Asp) + 15 Gln-tRNA(Gln) + 21 Glu-tRNA(Glu) + 28 Gly-tRNA(Gly) + 14 His-tRNA(His) + 24 Ile-tRNA(Ile) + 40 Leu-tRNA(Leu) + 22 Lys-tRNA(Lys) + 4 Met-tRNA(Met) + 14 Phe-tRNA(Phe) + 17 Pro-tRNA(Pro) + 29 Ser-tRNA(Ser) + 28 Thr-tRNA(Thr) + 2 Trp-tRNA(Trp) + 10 Tyr-tRNA(Tyr) + 30 Val-tRNA(Val) → 1582 H+ + 1582 phosphate + 791 ADP + 791 GDP + 41 tRNA(Ala) + 13 tRNA(Arg) + 22 tRNA(Asn) + 21 tRNA(Asp) + 15 tRNA(Gln) + 21 tRNA(Glu) + 28 tRNA(Gly) + 14 tRNA(His) + 24 tRNA(Ile) + 40 tRNA(Leu) + 22 tRNA(Lys) + 4 tRNA(Met) + 14 tRNA(Phe) + 17 tRNA(Pro) + 29 tRNA(Ser) + 28 tRNA(Thr) + 2 tRNA(Trp) + 10 tRNA(Tyr) + 30 tRNA(Val) + YAL012W_peptide | cytoplasm | - | - | -
YAL012W folding into c | YAL012W_peptide → YAL012W_folding | cytoplasm | - | - | -
r_0310_complex_formation | 4 YAL012W_folding → r_0310_complex | cytoplasm | - | - | -
r_0815_3_fwd_complex_formation | 4 YAL012W_folding → r_0815_3_fwd_complex | cytoplasm | - | - | -
r_0815_3_rvs_complex_formation | 4 YAL012W_folding → r_0815_3_rvs_complex | cytoplasm | - | - | -
YAL012W Misfolding | YAL012W_folding → YAL012W_misfolding | cytoplasm | - | - | -
YAL012W Misfolding | YAL012W_misfolding → YAL012W_subunit | cytoplasm | - | - | -
r_YAL012W_subunit_degradation | 512 H2O + 512 ATP + YAL012W_subunit → 512 H+ + 512 phosphate + 21 L-glutamate + 4 L-methionine + 41 L-alanine + 15 L-glutamine + 512 ADP + 21 L-aspartate + 28 L-glycine + 13 L-arginine + 22 L-asparagine + 29 L-serine + 14 L-histidine + 24 L-isoleucine + 17 L-proline + 28 L-threonine + 2 L-tryptophan + 10 L-tyrosine + 40 L-leucine + 22 L-lysine + 14 L-phenylalanine + 30 L-valine | cytoplasm | - | - | -
8-amino-7-oxononanoate synthase | L-alanine + pimeloyl-CoA → 4 H+ + coenzyme A + carbon dioxide + 8-amino-7-oxononanoate | cytoplasm | - | - | -
g-glutamyltransferase | L-alanine + glutathione → L-cysteinylglycine + L-gamma-glutamyl-L-alanine | cytoplasm | - | ECM38 | -
L-cysteinylglycine dipeptidase | H2O + L-cysteinylglycine → L-glycine + L-cysteine | cytoplasm | - | DUG1 | -
gamma-glutamylcysteine synthetase | L-glutamate + ATP + L-cysteine → H+ + phosphate + ADP + L-gamma-glutamyl-L-cysteine | cytoplasm | - | GSH1 | -
O-succinylhomoserine lyase (L-cysteine) | L-cysteine + O-succinyl-L-homoserine → H+ + L-cystathionine + succinate | cytoplasm | - | HSU1 | -
cystathionine g-lyase | H2O + L-cystathionine → ammonium + 2-oxobutanoate + L-cysteine | cytoplasm | - | CYS3 | -
O-Succinyl-L-homoserine succinate-lyase (deaminating; 2-oxobutanoate-forming) | H+ + ammonium + 2-oxobutanoate + succinate → H2O + O-succinyl-L-homoserine | cytoplasm | - | HSU1 | -
O-succinylhomoserine lyase (L-cysteine) | L-cysteine + O-succinyl-L-homoserine → H+ + L-cystathionine + succinate | cytoplasm | - | YML082W | -
O-succinylhomoserine lyase (L-cysteine) | H+ + L-cystathionine + succinate → L-cysteine + O-succinyl-L-homoserine | cytoplasm | - | YML082W | -
O-succinylhomoserine lyase (L-cysteine) | L-cysteine + O-succinyl-L-homoserine → H+ + L-cystathionine + succinate | cytoplasm | - | CYS3 | -
O-succinylhomoserine lyase (L-cysteine) | H+ + L-cystathionine + succinate → L-cysteine + O-succinyl-L-homoserine | cytoplasm | - | CYS3 | -
thiazole phosphate synthesis (ribose 5-phosphate) | H+ + L-glycine + L-cysteine + O-acetyl-L-homoserine + ribose-5-phosphate → pyruvate + 3 H2O + ammonium + carbon dioxide + gamma-aminobutyrate + acetate + 4-methyl-5-(2-phosphonooxyethyl)thiazole | cytoplasm | - | - | -
thiamine-phosphate diphosphorylase | H+ + 4-methyl-5-(2-phosphonooxyethyl)thiazole + 4-amino-2-methyl-5-diphosphomethylpyrimidine → diphosphate + TMP | cytoplasm | - | THI6 | -
thiamin phosphatase | H2O + TMP → phosphate + thiamine | cytoplasm | - | DIA3 | -
thiamine diphosphokinase | ATP + thiamine → H+ + AMP + TDP | cytoplasm | - | THI80 | -
thiamine-diphosphate kinase | ATP + TDP → ADP + thiamine(1+) triphosphate(4-) | cytoplasm | - | THI80 | -
cofactor pseudoreaction | 0.00265 NAD + 0.00015 NADH + 0.00057 NADP(+) + 0.0027 NADPH + 0.00019 coenzyme A + 6.34e-05 THF + 1e-05 FAD + 0.00099 riboflavin + 1.2e-06 TDP + 1e-06 heme a → cofactor | cytoplasm | - | - | -
thiaminase | H2O + thiamine → H+ + 5-(2-hydroxyethyl)-4-methylthiazole + 4-amino-5-hydroxymethyl-2-methylpyrimidine | cytoplasm | - | - | -
hydroxymethylpyrimidine kinase (ATP) | ATP + 4-amino-5-hydroxymethyl-2-methylpyrimidine → H+ + ADP + 4-amino-2-methyl-5-phosphomethylpyrimidine | cytoplasm | - | THI20 | -
phosphomethylpyrimidine kinase | ATP + 4-amino-2-methyl-5-phosphomethylpyrimidine → ADP + 4-amino-2-methyl-5-diphosphomethylpyrimidine | cytoplasm | - | THI20 | -
phosphomethylpyrimidine kinase | ATP + 4-amino-2-methyl-5-phosphomethylpyrimidine → ADP + 4-amino-2-methyl-5-diphosphomethylpyrimidine | cytoplasm | - | THI21 | -
phosphomethylpyrimidine kinase | ATP + 4-amino-2-methyl-5-phosphomethylpyrimidine → ADP + 4-amino-2-methyl-5-diphosphomethylpyrimidine | cytoplasm | - | THI22 | -
hydroxymethylpyrimidine kinase (ATP) | ATP + 4-amino-5-hydroxymethyl-2-methylpyrimidine → H+ + ADP + 4-amino-2-methyl-5-phosphomethylpyrimidine | cytoplasm | - | THI21 | -
hydroxymethylpyrimidine kinase (ATP) | ATP + 4-amino-5-hydroxymethyl-2-methylpyrimidine → H+ + ADP + 4-amino-2-methyl-5-phosphomethylpyrimidine | cytoplasm | - | THI22 | -
hydroxyethylthiazole kinase | ATP + 5-(2-hydroxyethyl)-4-methylthiazole → H+ + ADP + 4-methyl-5-(2-phosphonooxyethyl)thiazole | cytoplasm | - | THI6 | -
thiamine-phosphate kinase | ATP + TMP → ADP + TDP | cytoplasm | - | - | -
pyruvate carboxylase | pyruvate + ATP + bicarbonate → H+ + phosphate + ADP + oxaloacetate | cytoplasm | - | PYC2 | -
malate dehydrogenase, cytoplasmic | H+ + NADH + oxaloacetate → NAD + (S)-malate | cytoplasm | - | MDH2 | -
malate dehydrogenase, cytoplasmic | NAD + (S)-malate → H+ + NADH + oxaloacetate | cytoplasm | - | MDH2 | -
phosphoenolpyruvate carboxykinase | ATP + oxaloacetate → carbon dioxide + phosphoenolpyruvate + ADP | cytoplasm | - | PCK1 | -
3-deoxy-D-arabino-heptulosonate 7-phosphate synthetase | H2O + D-erythrose 4-phosphate + phosphoenolpyruvate → phosphate + 7-phospho-2-dehydro-3-deoxy-D-arabino-heptonic acid | cytoplasm | - | ARO3 | -
3-phosphoshikimate 1-carboxyvinyltransferase | phosphoenolpyruvate + 3-phosphoshikimic acid → phosphate + 5-O-(1-carboxyvinyl)-3-phosphoshikimic acid | cytoplasm | - | ARO1 | -
chorismate synthase | 5-O-(1-carboxyvinyl)-3-phosphoshikimic acid → phosphate + chorismate | cytoplasm | - | ARO2 | -
4-amino-4-deoxychorismate synthase | chorismate + L-glutamine → L-glutamate + 4-amino-4-deoxychorismate | cytoplasm | - | ABZ1 | -
4-aminobenzoate synthase | 4-amino-4-deoxychorismate → pyruvate + H+ + 4-aminobenzoate | cytoplasm | - | ABZ2 | -
pyruvate carboxylase | pyruvate + ATP + bicarbonate → H+ + phosphate + ADP + oxaloacetate | cytoplasm | - | PYC1 | -
oxaloacetate carboxy-lyase (pyruvate-forming) | H+ + oxaloacetate → pyruvate + carbon dioxide | cytoplasm | - | YER010C | -
pyruvate decarboxylase | pyruvate + H+ → carbon dioxide + acetaldehyde | cytoplasm | - | PDC6 | -
alcohol dehydrogenase, (acetaldehyde to ethanol) | H+ + NADH + acetaldehyde → NAD + ethanol | cytoplasm | - | ADH1 | -
alcohol dehydrogenase (ethanol to acetaldehyde) | NAD + ethanol → H+ + NADH + acetaldehyde | cytoplasm | - | ADH2 | -
acetaldehyde dehydrogenase | NAD + H2O + acetaldehyde → H+ + NADH + acetate | cytoplasm | - | HFD1 | -
acetaldehyde dehydrogenase | NAD + H2O + acetaldehyde → H+ + NADH + acetate | cytoplasm | - | ALD2 | -
acetaldehyde dehydrogenase | NAD + H2O + acetaldehyde → H+ + NADH + acetate | cytoplasm | - | ALD5 | -
acetaldehyde dehydrogenase | NAD + H2O + acetaldehyde → H+ + NADH + acetate | cytoplasm | - | ALD4 | -
ethylnitronate:oxygen 2-oxidoreductase (nitrite-forming) | 2 H+ + H2O + acetaldehyde + FMN + Nitrite → oxygen + FMNH2 + Ethylnitronate | cytoplasm | - | YJR149W | -
FMNH2-dependent alkanesulfonate monooxygenase | oxygen + FMNH2 + 2-hydroxyethane-1-sulfonate → H+ + H2O + FMN + sulphite + glycolaldehyde | cytoplasm | - | - | -
fumarate reductase (FMN) | FMN + succinate → fumarate + FMNH2 | cytoplasm | - | FRD1 | -
riboflavin-5-phosphate phosphohydrolase | H2O + FMN → phosphate + riboflavin | cytoplasm | - | DIA3 | -
riboflavin-5-phosphate phosphohydrolase | phosphate + riboflavin → H2O + FMN | cytoplasm | - | DIA3 | - Closed in the default model.
sulfite reductase (NADPH2) | 5 H+ + 3 NADPH + sulphite → 3 H2O + 3 NADP(+) + hydrogen sulfide | cytoplasm | - | MET10 and MET5 | -
Hydrogen sulfide oxidation | 2 oxygen + hydrogen sulfide → H+ + sulphate | cytoplasm | - | - | -
sulfate adenylyltransferase | H+ + ATP + sulphate → diphosphate + 5'-adenylyl sulfate | cytoplasm | - | MET3 | -
adenylyl-sulfate kinase | ATP + 5'-adenylyl sulfate → H+ + ADP + 3'-phospho-5'-adenylyl sulfate | cytoplasm | - | MET14 | -
phosphoadenylyl-sulfate reductase (thioredoxin) | 3'-phospho-5'-adenylyl sulfate + TRX1 → 2 H+ + adenosine 3',5'-bismonophosphate + TRX1 disulphide + sulphite | cytoplasm | - | TRX2 and MET16 | -
3',5'-bisphosphate nucleotidase | H2O + adenosine 3',5'-bismonophosphate → phosphate + AMP | cytoplasm | - | MET22 | -
thioredoxin reductase (NADPH) | H+ + NADPH + TRX1 disulphide → NADP(+) + TRX1 | cytoplasm | - | TRR1 | -
(R)-2,3-Dihydroxy-3-methylbutanoate:NADP+ oxidoreductase (isomerizing) | NADP(+) + (R)-2,3-dihydroxy-3-methylbutanoate ⇌ H+ + NADPH + 3-hydroxy-3-methyl-2-oxobutanoate | cytoplasm | - | - | -
(R)-2,3-dihydroxy-3-methylbutanoate:NADP+ oxidoreductase (isomerizing) | NADP(+) + (R)-2,3-dihydroxy-3-methylbutanoate ⇌ H+ + NADPH + (2S)-2-acetolactate | cytoplasm | - | - | -
phosphoadenylyl-sulfate reductase (thioredoxin) | 3'-phospho-5'-adenylyl sulfate + TRX1 → 2 H+ + adenosine 3',5'-bismonophosphate + TRX1 disulphide + sulphite | cytoplasm | - | TRX1 and MET16 | -
ribonucleoside-triphosphate reductase (ATP) | ATP + TRX1 → H2O + dATP + TRX1 disulphide | cytoplasm | - | TRX2 | -
ribonucleoside-triphosphate reductase (CTP) | CTP + TRX1 → H2O + dCTP + TRX1 disulphide | cytoplasm | - | TRX2 | -
dCTP deaminase | H+ + H2O + dCTP → ammonium + dUTP | cytoplasm | - | DCD1 | -
dUTP diphosphatase | H2O + dUTP → H+ + diphosphate + dUMP | cytoplasm | - | HAM1 | -
dCMP deaminase | ammonium + dUMP → H+ + H2O + dCMP | cytoplasm | - | DCD1 | -
dCMP deaminase | H+ + H2O + dCMP → ammonium + dUMP | cytoplasm | - | DCD1 | -
thymidylate synthase | 5,10-methylenetetrahydrofolate + dUMP → dihydrofolic acid + dTMP | cytoplasm | - | CDC21 | -
dTMP kinase | ATP + dTMP → ADP + dTDP | cytoplasm | - | CDC8 | -
nucleoside diphosphate kinase | ATP + dTDP → ADP + dTTP | cytoplasm | - | YNK1 | -
dTTP diphosphohydrolase | H2O + dTTP → H+ + diphosphate + dTMP | cytoplasm | - | HAM1 | -
5'-nucleotidase (dTMP) | H2O + dTMP → phosphate + thymidine | cytoplasm | - | - | -
thymidine kinase (ATP:thymidine) | ATP + thymidine → H+ + ADP + dTMP | cytoplasm | - | - | -
uridylate kinase (dUMP) | ATP + dUMP → ADP + dUDP | cytoplasm | - | URA6 | -
nucleoside diphosphate kinase | ATP + dUDP → ADP + dUTP | cytoplasm | - | YNK1 | -
dUTP diphosphatase | H2O + dUTP → H+ + diphosphate + dUMP | cytoplasm | - | DUT1 | -
5'-nucleotidase (dUMP) | H2O + dUMP → phosphate + 2'-deoxyuridine | cytoplasm | - | - | -
deoxyuridine kinase (ATP:deoxyuridine) | ATP + 2'-deoxyuridine → H+ + ADP + dUMP | cytoplasm | - | - | -
nucleoside diphosphate kinase | ADP + dUTP → ATP + dUDP | cytoplasm | - | YNK1 | -
5'-nucleotidase (dCMP) | H2O + dCMP → phosphate + deoxycytidine | cytoplasm | - | - | -
deoxycytidine deaminase | H+ + H2O + deoxycytidine → ammonium + 2'-deoxyuridine | cytoplasm | - | CDD1 | -
cytidylate kinase (dCMP) | ATP + dCMP ⇌ ADP + dCDP | cytoplasm | - | - | -
nucleoside diphosphate kinase | ATP + dCDP → ADP + dCTP | cytoplasm | - | YNK1 | -
ribonucleoside-triphosphate reductase (GTP) | GTP + TRX1 → H2O + TRX1 disulphide + dGTP | cytoplasm | - | TRX2 | -
nucleoside-triphosphatase (dGTP) | H2O + dGTP → H+ + phosphate + dGDP | cytoplasm | - | - | -
deoxyguanylate kinase (dGMP:ATP) | ADP + dGDP → ATP + dGMP | cytoplasm | - | GUK1 | -
deoxyguanylate kinase (dGMP:ATP) | ATP + dGMP → ADP + dGDP | cytoplasm | - | GUK1 | -
nucleoside diphosphate kinase | ATP + dGDP → ADP + dGTP | cytoplasm | - | YNK1 | -
2'-Deoxyguanosine 5'-triphosphate diphosphohydrolase | H2O + dGTP → H+ + diphosphate + dGMP | cytoplasm | - | HAM1 | -
5'-nucleotidase (dGMP) | H2O + dGMP → phosphate + 2'-deoxyguanosine | cytoplasm | - | - | -
nucleoside-diphosphatase (dGDP) | H2O + dGDP → H+ + phosphate + dGMP | cytoplasm | - | - | -
ribonucleoside-triphosphate reductase (UTP) | UTP + TRX1 → H2O + dUTP + TRX1 disulphide | cytoplasm | - | TRX2 | -
ribonucleotide reductase | ADP + TRX1 → H2O + dADP + TRX1 disulphide | cytoplasm | - | RNR1 | -
ribonucleotide reductase | ADP + TRX1 → H2O + dADP + TRX1 disulphide | cytoplasm | - | RNR4 | -
ribonucleotide reductase | ADP + TRX1 → H2O + dADP + TRX1 disulphide | cytoplasm | - | RNR3 | -
ribonucleotide reductase | ADP + TRX1 → H2O + dADP + TRX1 disulphide | cytoplasm | - | RNR2 | -
ribonucleotide reductase | CDP + TRX1 → H2O + TRX1 disulphide + dCDP | cytoplasm | - | RNR1 | -
ribonucleotide reductase | CDP + TRX1 → H2O + TRX1 disulphide + dCDP | cytoplasm | - | RNR4 | -
ribonucleotide reductase | CDP + TRX1 → H2O + TRX1 disulphide + dCDP | cytoplasm | - | RNR3 | -
ribonucleotide reductase | CDP + TRX1 → H2O + TRX1 disulphide + dCDP | cytoplasm | - | RNR2 | -
ribonucleotide reductase | GDP + TRX1 → H2O + dGDP + TRX1 disulphide | cytoplasm | - | RNR1 | -
ribonucleotide reductase | GDP + TRX1 → H2O + dGDP + TRX1 disulphide | cytoplasm | - | RNR4 | -
ribonucleotide reductase | GDP + TRX1 → H2O + dGDP + TRX1 disulphide | cytoplasm | - | RNR3 | -
ribonucleotide reductase | GDP + TRX1 → H2O + dGDP + TRX1 disulphide | cytoplasm | - | RNR2 | -
L-methionine:thioredoxin-disulfide S-oxidoreductase | TRX1 + L-methionine (S)-S-oxide → H2O + L-methionine + TRX1 disulphide | cytoplasm | - | MXR1 | -
L-methionine:oxidized-thioredoxin S-oxidoreductase | TRX1 + L-Methionine S-oxide → H2O + L-methionine + TRX1 disulphide | cytoplasm | - | YKL069W | -
sulfate adenylyltransferase (ADP) | H+ + ADP + sulphate → phosphate + 5'-adenylyl sulfate | cytoplasm | - | APA1 | -
ion pseudoreaction | 3.04e-05 iron(2+) + 0.02 sulphate + 0.00363 potassium + 0.00397 sodium + 0.00129 chloride + 0.00273 Mn(2+) + 0.000748 Zn(2+) + 0.000217 Ca(2+) + 0.00124254 Mg(2+) + 0.000659 Cu2(+) → ion | cytoplasm | - | - | -
O4-succinyl-L-homoserine:hydrogen sulfide S-(3-amino-3-carboxypropyl)transferase; O-succinyl-L-homoserine succinate-lyase (adding hydrogen sulfide) | hydrogen sulfide + O-succinyl-L-homoserine → L-homocysteine + succinate | cytoplasm | - | STR2 | -
O4-succinyl-L-homoserine:hydrogen sulfide S-(3-amino-3-carboxypropyl)transferase; O-succinyl-L-homoserine succinate-lyase (adding hydrogen sulfide) | L-homocysteine + succinate → hydrogen sulfide + O-succinyl-L-homoserine | cytoplasm | - | HSU1 | -
O4-succinyl-L-homoserine:hydrogen sulfide S-(3-amino-3-carboxypropyl)transferase; O-succinyl-L-homoserine succinate-lyase (adding hydrogen sulfide) | hydrogen sulfide + O-succinyl-L-homoserine → L-homocysteine + succinate | cytoplasm | - | HSU1 | -
O4-succinyl-L-homoserine:hydrogen sulfide S-(3-amino-3-carboxypropyl)transferase; O-succinyl-L-homoserine succinate-lyase (adding hydrogen sulfide) | L-homocysteine + succinate → hydrogen sulfide + O-succinyl-L-homoserine | cytoplasm | - | YML082W | -
O4-succinyl-L-homoserine:hydrogen sulfide S-(3-amino-3-carboxypropyl)transferase; O-succinyl-L-homoserine succinate-lyase (adding hydrogen sulfide) | hydrogen sulfide + O-succinyl-L-homoserine → L-homocysteine + succinate | cytoplasm | - | YML082W | -
O-Succinyl-L-homoserine succinate-lyase (deaminating; 2-oxobutanoate-forming) | H+ + ammonium + 2-oxobutanoate + succinate → H2O + O-succinyl-L-homoserine | cytoplasm | - | YML082W | -
O-Succinyl-L-homoserine succinate-lyase (deaminating; 2-oxobutanoate-forming) | H2O + O-succinyl-L-homoserine → H+ + ammonium + 2-oxobutanoate + succinate | cytoplasm | - | HSU1 | -
2-aminobutanoate:2-oxoglutarate aminotransferase | L-glutamate + 2-oxobutanoate ⇌ 2-oxoglutarate + 2-aminobutanoate | cytoplasm | - | - | -
L-erythro-4-hydroxyglutamate:2-oxoglutarate aminotransferase | 2-oxoglutarate + erythro-4-hydroxy-L-glutamic acid → L-glutamate + 4-hydroxy-2-oxoglutarate | cytoplasm | - | AAT2 | -
glutamate 5-kinase | L-glutamate + ATP → ADP + L-gamma-glutamyl phosphate | cytoplasm | - | PRO1 | -
glutamate-5-semialdehyde dehydrogenase | H+ + NADPH + L-gamma-glutamyl phosphate → phosphate + NADP(+) + L-glutamic 5-semialdehyde | cytoplasm | - | PRO2 | -
L-glutamate 5-semialdehyde dehydratase | L-glutamic 5-semialdehyde ⇌ H+ + H2O + 1-pyrroline-5-carboxylate | cytoplasm | - | - | -
pyrroline-5-carboxylate reductase | 2 H+ + NADPH + 1-pyrroline-5-carboxylate → NADP(+) + L-proline | cytoplasm | - | PRO3 | -
prolyl-tRNA synthetase | ATP + L-proline + tRNA(Pro) → H+ + AMP + diphosphate + Pro-tRNA(Pro) | cytoplasm | - | YHR020W | -
r_YAL022C_peptide_translation | 2074 H2O + 1037 ATP + 1037 GTP + 26 Ala-tRNA(Ala) + 18 Arg-tRNA(Arg) + 23 Asn-tRNA(Asn) + 25 Asp-tRNA(Asp) + 4 Cys-tRNA(Cys) + 12 Gln-tRNA(Gln) + 32 Glu-tRNA(Glu) + 29 Gly-tRNA(Gly) + 9 His-tRNA(His) + 44 Ile-tRNA(Ile) + 51 Leu-tRNA(Leu) + 20 Lys-tRNA(Lys) + 20 Met-tRNA(Met) + 40 Phe-tRNA(Phe) + 16 Pro-tRNA(Pro) + 48 Ser-tRNA(Ser) + 36 Thr-tRNA(Thr) + 8 Trp-tRNA(Trp) + 15 Tyr-tRNA(Tyr) + 42 Val-tRNA(Val) → 2074 H+ + 2074 phosphate + 1037 ADP + 1037 GDP + 26 tRNA(Ala) + 18 tRNA(Arg) + 23 tRNA(Asn) + 25 tRNA(Asp) + 4 tRNA(Cys) + 12 tRNA(Gln) + 32 tRNA(Glu) + 29 tRNA(Gly) + 9 tRNA(His) + 44 tRNA(Ile) + 51 tRNA(Leu) + 20 tRNA(Lys) + 20 tRNA(Met) + 40 tRNA(Phe) + 16 tRNA(Pro) + 48 tRNA(Ser) + 36 tRNA(Thr) + 8 tRNA(Trp) + 15 tRNA(Tyr) + 42 tRNA(Val) + YAL022C_peptide | cytoplasm | - | - | -
YAL022C_Post_translation_PSTA_sec_RAC_complex | YAL022C_peptide → YAL022C_translocate_1 | cytoplasm | - | - | -
YAL022C_Post_translation_PSTA_sec_Ssa1_Ydj1_Snl1_complex | H2O + ATP + YAL022C_translocate_1 → H+ + phosphate + ADP + YAL022C_translocate_2 | cytoplasm | - | - | -
YAL022C_Post_translation_PSTA_sec_SEC61SEC63C_complex | YAL022C_translocate_2 → YAL022C_translocate_3 | cytoplasm | - | - | -
glycyl-tRNA synthetase | ATP + L-glycine + tRNA(Gly) → AMP + diphosphate + Gly-tRNA(Gly) | cytoplasm | - | GRS2 | -
r_YAL023C_peptide_translation | 3042 H2O + 1521 ATP + 1521 GTP + 45 Ala-tRNA(Ala) + 33 Arg-tRNA(Arg) + 37 Asn-tRNA(Asn) + 36 Asp-tRNA(Asp) + 11 Cys-tRNA(Cys) + 22 Gln-tRNA(Gln) + 30 Glu-tRNA(Glu) + 50 Gly-tRNA(Gly) + 21 His-tRNA(His) + 39 Ile-tRNA(Ile) + 79 Leu-tRNA(Leu) + 34 Lys-tRNA(Lys) + 25 Met-tRNA(Met) + 51 Phe-tRNA(Phe) + 35 Pro-tRNA(Pro) + 67 Ser-tRNA(Ser) + 37 Thr-tRNA(Thr) + 27 Trp-tRNA(Trp) + 34 Tyr-tRNA(Tyr) + 47 Val-tRNA(Val) → 3042 H+ + 3042 phosphate + 1521 ADP + 1521 GDP + 45 tRNA(Ala) + 33 tRNA(Arg) + 37 tRNA(Asn) + 36 tRNA(Asp) + 11 tRNA(Cys) + 22 tRNA(Gln) + 30 tRNA(Glu) + 50 tRNA(Gly) + 21 tRNA(His) + 39 tRNA(Ile) + 79 tRNA(Leu) + 34 tRNA(Lys) + 25 tRNA(Met) + 51 tRNA(Phe) + 35 tRNA(Pro) + 67 tRNA(Ser) + 37 tRNA(Thr) + 27 tRNA(Trp) + 34 tRNA(Tyr) + 47 tRNA(Val) + YAL023C_peptide | cytoplasm | - | - | -
YAL023C_Post_translation_PSTA_sec_RAC_complex | YAL023C_peptide → YAL023C_translocate_1 | cytoplasm | - | - | -
YAL023C_Post_translation_PSTA_sec_Ssa1_Ydj1_Snl1_complex | H2O + ATP + YAL023C_translocate_1 → H+ + phosphate + ADP + YAL023C_translocate_2 | cytoplasm | - | - | -
YAL023C_Post_translation_PSTA_sec_SEC61SEC63C_complex | YAL023C_translocate_2 → YAL023C_translocate_3 | cytoplasm | - | - | -
histidyl-tRNA synthetase | ATP + L-histidine + tRNA(His) → AMP + diphosphate + His-tRNA(His) | cytoplasm | - | HTS1 | -
r_YAL026C_peptide_translation | 5426 H2O + 2713 ATP + 2713 GTP + 87 Ala-tRNA(Ala) + 58 Arg-tRNA(Arg) + 82 Asn-tRNA(Asn) + 85 Asp-tRNA(Asp) + 13 Cys-tRNA(Cys) + 47 Gln-tRNA(Gln) + 89 Glu-tRNA(Glu) + 76 Gly-tRNA(Gly) + 27 His-tRNA(His) + 109 Ile-tRNA(Ile) + 126 Leu-tRNA(Leu) + 78 Lys-tRNA(Lys) + 29 Met-tRNA(Met) + 79 Phe-tRNA(Phe) + 45 Pro-tRNA(Pro) + 97 Ser-tRNA(Ser) + 84 Thr-tRNA(Thr) + 18 Trp-tRNA(Trp) + 52 Tyr-tRNA(Tyr) + 75 Val-tRNA(Val) → 5426 H+ + 5426 phosphate + 2713 ADP + 2713 GDP + 87 tRNA(Ala) + 58 tRNA(Arg) + 82 tRNA(Asn) + 85 tRNA(Asp) + 13 tRNA(Cys) + 47 tRNA(Gln) + 89 tRNA(Glu) + 76 tRNA(Gly) + 27 tRNA(His) + 109 tRNA(Ile) + 126 tRNA(Leu) + 78 tRNA(Lys) + 29 tRNA(Met) + 79 tRNA(Phe) + 45 tRNA(Pro) + 97 tRNA(Ser) + 84 tRNA(Thr) + 18 tRNA(Trp) + 52 tRNA(Tyr) + 75 tRNA(Val) + YAL026C_peptide | cytoplasm | - | - | -
YAL026C_Post_translation_PSTA_sec_RAC_complex | YAL026C_peptide → YAL026C_translocate_1 | cytoplasm | - | - | -
YAL026C_Post_translation_PSTA_sec_Ssa1_Ydj1_Snl1_complex | H2O + ATP + YAL026C_translocate_1 → H+ + phosphate + ADP + YAL026C_translocate_2 | cytoplasm | - | - | -
YAL026C_Post_translation_PSTA_sec_SEC61SEC63C_complex | YAL026C_translocate_2 → YAL026C_translocate_3 | cytoplasm | - | - | -
isoleucyl-tRNA synthetase | ATP + L-isoleucine + tRNA(Ile) → AMP + diphosphate + Ile-tRNA(Ile) | cytoplasm | - | ILS1 | -
r_YAL035W_peptide_translation | 4014 H2O + 2007 ATP + 2007 GTP + 84 Ala-tRNA(Ala) + 44 Arg-tRNA(Arg) + 33 Asn-tRNA(Asn) + 61 Asp-tRNA(Asp) + 7 Cys-tRNA(Cys) + 50 Gln-tRNA(Gln) + 123 Glu-tRNA(Glu) + 54 Gly-tRNA(Gly) + 12 His-tRNA(His) + 48 Ile-tRNA(Ile) + 92 Leu-tRNA(Leu) + 122 Lys-tRNA(Lys) + 18 Met-tRNA(Met) + 20 Phe-tRNA(Phe) + 36 Pro-tRNA(Pro) + 63 Ser-tRNA(Ser) + 47 Thr-tRNA(Thr) + 6 Trp-tRNA(Trp) + 18 Tyr-tRNA(Tyr) + 65 Val-tRNA(Val) → 4014 H+ + 4014 phosphate + 2007 ADP + 2007 GDP + 84 tRNA(Ala) + 44 tRNA(Arg) + 33 tRNA(Asn) + 61 tRNA(Asp) + 7 tRNA(Cys) + 50 tRNA(Gln) + 123 tRNA(Glu) + 54 tRNA(Gly) + 12 tRNA(His) + 48 tRNA(Ile) + 92 tRNA(Leu) + 122 tRNA(Lys) + 18 tRNA(Met) + 20 tRNA(Phe) + 36 tRNA(Pro) + 63 tRNA(Ser) + 47 tRNA(Thr) + 6 tRNA(Trp) + 18 tRNA(Tyr) + 65 tRNA(Val) + YAL035W_peptide | cytoplasm | - | - | -
YAL035W folding into c | YAL035W_peptide → YAL035W_folding | cytoplasm | - | - | -
r_0804_1_complex_formation | YAL035W_folding → r_0804_1_complex | cytoplasm | - | - | -
YAL035W Misfolding | YAL035W_folding → YAL035W_misfolding | cytoplasm | - | - | -
YAL035W Misfolding | YAL035W_misfolding → YAL035W_subunit | cytoplasm | - | - | -
r_YAL035W_subunit_degradation | 1302 H2O + 1302 ATP + YAL035W_subunit → 1302 H+ + 1302 phosphate + 123 L-glutamate + 18 L-methionine + 84 L-alanine + 50 L-glutamine + 1302 ADP + 61 L-aspartate + 54 L-glycine + 44 L-arginine + 33 L-asparagine + 63 L-serine + 7 L-cysteine + 12 L-histidine + 48 L-isoleucine + 36 L-proline + 47 L-threonine + 6 L-tryptophan + 18 L-tyrosine + 92 L-leucine + 122 L-lysine + 20 L-phenylalanine + 65 L-valine | cytoplasm | - | - | -
kynurenine aminotransferase | L-alanine + kynurenic acid → pyruvate + L-kynurenine | cytoplasm | - | BNA3 | -
kynureninase | H2O + L-kynurenine → H+ + L-alanine + anthranilate | cytoplasm | - | BNA5 | -
phenylalanine transaminase | L-alanine + keto-phenylpyruvate → pyruvate + L-phenylalanine | cytoplasm | - | ARO9 | -
phenylalanine transaminase | 2-oxoglutarate + L-phenylalanine → L-glutamate + keto-phenylpyruvate | cytoplasm | - | ARO8 | -
phenylalanine transaminase | L-glutamate + keto-phenylpyruvate → 2-oxoglutarate + L-phenylalanine | cytoplasm | - | ARO8 | -
leucine transaminase | 2-oxoglutarate + L-leucine → L-glutamate + 4-methyl-2-oxopentanoate | cytoplasm | - | BAT2 | -
4-methyl-2-oxopentanoate decarboxylase | H+ + 4-methyl-2-oxopentanoate → carbon dioxide + 3-methylbutanal | cytoplasm | - | THI3 | -
aldehyde dehydrogenase (isoamyl alcohol, NAD) | H+ + NADH + 3-methylbutanal → NAD + isoamylol | cytoplasm | - | ADH5 | -
aldehyde dehydrogenase (isoamyl alcohol, NAD) | H+ + NADH + 3-methylbutanal → NAD + isoamylol | cytoplasm | - | SFA1 | -
aldehyde dehydrogenase (isoamyl alcohol, NAD) | H+ + NADH + 3-methylbutanal → NAD + isoamylol | cytoplasm | - | ADH1 | -
aldehyde dehydrogenase (isoamyl alcohol, NADP) | H+ + NADPH + 3-methylbutanal → NADP(+) + isoamylol | cytoplasm | - | ADH7 | -
aldehyde dehydrogenase (isoamyl alcohol, NADP) | H+ + NADPH + 3-methylbutanal → NADP(+) + isoamylol | cytoplasm | - | ADH6 | -
leucine transaminase | L-glutamate + 4-methyl-2-oxopentanoate → 2-oxoglutarate + L-leucine | cytoplasm | - | BAT2 | -
ornithine transaminase | 2-oxoglutarate + ornithine → L-glutamate + L-glutamic 5-semialdehyde | cytoplasm | - | CAR2 | -
glutamate decarboxylase | H+ + L-glutamate → carbon dioxide + gamma-aminobutyrate | cytoplasm | - | GAD1 | -
glutamate dehydrogenase (NAD) | NAD + H2O + L-glutamate → H+ + NADH + ammonium + 2-oxoglutarate | cytoplasm | - | GDH2 | -
taurine dioxygenase | 2-oxoglutarate + oxygen + taurine → H+ + carbon dioxide + succinate + sulphite + aminoacetaldehyde | cytoplasm | - | JLP1 | -
tryptophan transaminase | 2-oxoglutarate + L-tryptophan → L-glutamate + indole-3-pyruvate | cytoplasm | - | ARO8 | -
indole-3-pyruvate decarboxylase | H+ + indole-3-pyruvate → carbon dioxide + indol-3-ylacetaldehyde | cytoplasm | - | PDC6 | -
aldehyde dehydrogenase (tryptophol, NAD) | H+ + NADH + indol-3-ylacetaldehyde → NAD + tryptophol | cytoplasm | - | ADH5 | -
aldehyde dehydrogenase (tryptophol, NAD) | H+ + NADH + indol-3-ylacetaldehyde → NAD + tryptophol | cytoplasm | - | SFA1 | -
aldehyde dehydrogenase (tryptophol, NAD) | H+ + NADH + indol-3-ylacetaldehyde → NAD + tryptophol | cytoplasm | - | ADH1 | -
Indole-3-acetaldehyde:NAD+ oxidoreductase | NAD + H2O + indol-3-ylacetaldehyde → 2 H+ + NADH + indole-3-acetate | cytoplasm | - | HFD1 | -
indole-3-pyruvate decarboxylase | H+ + indole-3-pyruvate → carbon dioxide + indol-3-ylacetaldehyde | cytoplasm | - | PDC1 | -
indole-3-pyruvate decarboxylase | H+ + indole-3-pyruvate → carbon dioxide + indol-3-ylacetaldehyde | cytoplasm | - | PDC5 | -
glutamine synthetase | ammonium + L-glutamate + ATP → H+ + phosphate + L-glutamine + ADP | cytoplasm | - | GLN1 | -
anthranilate synthase | chorismate + L-glutamine → pyruvate + H+ + L-glutamate + anthranilate | cytoplasm | - | TRP2 and TRP3 | -
histidinol-phosphate transaminase | L-glutamate + 3-(imidazol-4-yl)-2-oxopropyl dihydrogen phosphate → 2-oxoglutarate + L-histidinol phosphate | cytoplasm | - | HIS5 | -
tyrosine transaminase | 2-oxoglutarate + L-tyrosine → L-glutamate + 3-(4-hydroxyphenyl)pyruvate | cytoplasm | - | ARO8 | -
tyrosine transaminase | L-alanine + 3-(4-hydroxyphenyl)pyruvate → pyruvate + L-tyrosine | cytoplasm | - | ARO9 | -
tyrosyl-tRNA synthetase | ATP + L-tyrosine + tRNA(Tyr) → AMP + diphosphate + Tyr-tRNA(Tyr) | cytoplasm | - | TYS1 | -
r_YAL038W_peptide_translation | 2006 H2O + 1003 ATP + 1003 GTP + 43 Ala-tRNA(Ala) + 24 Arg-tRNA(Arg) + 26 Asn-tRNA(Asn) + 32 Asp-tRNA(Asp) + 7 Cys-tRNA(Cys) + 10 Gln-tRNA(Gln) + 28 Glu-tRNA(Glu) + 34 Gly-tRNA(Gly) + 7 His-tRNA(His) + 37 Ile-tRNA(Ile) + 35 Leu-tRNA(Leu) + 37 Lys-tRNA(Lys) + 12 Met-tRNA(Met) + 15 Phe-tRNA(Phe) + 25 Pro-tRNA(Pro) + 27 Ser-tRNA(Ser) + 38 Thr-tRNA(Thr) + Trp-tRNA(Trp) + 15 Tyr-tRNA(Tyr) + 48 Val-tRNA(Val) → 2006 H+ + 2006 phosphate + 1003 ADP + 1003 GDP + 43 tRNA(Ala) + 24 tRNA(Arg) + 26 tRNA(Asn) + 32 tRNA(Asp) + 7 tRNA(Cys) + 10 tRNA(Gln) + 28 tRNA(Glu) + 34 tRNA(Gly) + 7 tRNA(His) + 37 tRNA(Ile) + 35 tRNA(Leu) + 37 tRNA(Lys) + 12 tRNA(Met) + 15 tRNA(Phe) + 25 tRNA(Pro) + 27 tRNA(Ser) + 38 tRNA(Thr) + tRNA(Trp) + 15 tRNA(Tyr) + 48 tRNA(Val) + YAL038W_peptide | cytoplasm | - | - | -
YAL038W folding into c | YAL038W_peptide → YAL038W_folding | cytoplasm | - | - | -
r_0962_1_complex_formation | 4 YAL038W_folding → r_0962_1_complex | cytoplasm | - | - | -
YAL038W Misfolding | YAL038W_folding → YAL038W_misfolding | cytoplasm | - | - | -
YAL038W Misfolding | YAL038W_misfolding → YAL038W_subunit | cytoplasm | - | - | -
r_YAL038W_subunit_degradation | 650 H2O + 650 ATP + YAL038W_subunit → 650 H+ + 650 phosphate + 28 L-glutamate + 12 L-methionine + 43 L-alanine + 10 L-glutamine + 650 ADP + 32 L-aspartate + 34 L-glycine + 24 L-arginine + 26 L-asparagine + 27 L-serine + 7 L-cysteine + 7 L-histidine + 37 L-isoleucine + 25 L-proline + 38 L-threonine + L-tryptophan + 15 L-tyrosine + 35 L-leucine + 37 L-lysine + 15 L-phenylalanine + 48 L-valine | cytoplasm | - | - | -
L-Alanine:2-oxoglutarate aminotransferase | 2-oxoglutarate + L-alanine → pyruvate + L-glutamate | cytoplasm | - | ALT2 | -
isoleucine transaminase | L-glutamate + (S)-3-methyl-2-oxopentanoate → 2-oxoglutarate + L-isoleucine | cytoplasm | - | BAT2 | -
valine transaminase | 2-oxoglutarate + L-valine → L-glutamate + 3-methyl-2-oxobutanoate | cytoplasm | - | BAT2 | -
3-methyl-2-oxobutanoate decarboxylase | H+ + 3-methyl-2-oxobutanoate → carbon dioxide + isobutyraldehyde | cytoplasm | - | PDC6 | -
aldehyde dehydrogenase (isobutyl alcohol, NAD) | H+ + NADH + isobutyraldehyde → NAD + isobutanol | cytoplasm | - | ADH5 | -
aldehyde dehydrogenase (isobutyl alcohol, NAD) | H+ + NADH + isobutyraldehyde → NAD + isobutanol | cytoplasm | - | SFA1 | -
aldehyde dehydrogenase (isobutyl alcohol, NAD) | H+ + NADH + isobutyraldehyde → NAD + isobutanol | cytoplasm | - | ADH1 | -
aldehyde dehydrogenase (isobutyl alcohol, NADP) | H+ + NADPH + isobutyraldehyde → NADP(+) + isobutanol | cytoplasm | - | ADH7 | -
aldehyde dehydrogenase (isobutyl alcohol, NADP) | H+ + NADPH + isobutyraldehyde → NADP(+) + isobutanol | cytoplasm | - | ADH6 | -
3-methyl-2-oxobutanoate decarboxylase | H+ + 3-methyl-2-oxobutanoate → carbon dioxide + isobutyraldehyde | cytoplasm | - | PDC1 | -
3-methyl-2-oxobutanoate decarboxylase | H+ + 3-methyl-2-oxobutanoate → carbon dioxide + isobutyraldehyde | cytoplasm | - | PDC5 | -
valine transaminase | L-glutamate + 3-methyl-2-oxobutanoate → 2-oxoglutarate + L-valine | cytoplasm | - | BAT2 | -
Deaminated glutathione amidase (dGSH amidase) (EC 3.5.1.-) (Nitrilase homolog 1) | 2-oxoglutarate + L-cysteinylglycine → H2O + N-(4-oxoglutarate)-L-cysteinylglycine | cytoplasm | - | NIT2 | -